Cardiolipin Biosynthesis CL(i-12:0/18:2(9Z,11Z)/a-17:0/i-20:0) (SMP0049190, PW050098)

Organism: Homo sapiens
Category: Disease

Summary
Cardiolipin (CL) is an important component of the inner mitochondrial membrane where it constitutes about 20% of the total lipid composition. It is essential for the optimal function of numerous enzymes that are involved in mitochondrial energy metabolism. (Wikipedia) Cardiolipin biosynthesis occurs mainly in the mitochondria, but there also exists an alternative synthesis route for CDP-diacylglycerol that takes place in the endoplasmic reticulum. This second route may supplement this pathway. All membrane-localized enzymes are coloured dark green in the image. First, dihydroxyacetone phosphate (or glycerone phosphate) from glycolysis is used by the cytosolic enzyme glycerol-3-phosphate dehydrogenase [NAD(+)] to synthesize sn-glycerol 3-phosphate. Second, the mitochondrial outer membrane enzyme glycerol-3-phosphate acyltransferase esterifies an acyl-group to the sn-1 position of sn-glycerol 3-phosphate to form 1-acyl-sn-glycerol 3-phosphate (lysophosphatidic acid or LPA). Third, the enzyme 1-acyl-sn-glycerol-3-phosphate acyltransferase converts LPA into phosphatidic acid (PA or 1,2-diacyl-sn-glycerol 3-phosphate) by esterifying an acyl-group to the sn-2 position of the glycerol backbone. PA is then transferred to the inner mitochondrial membrane to continue cardiolipin synthesis. Fourth, magnesium-dependent phosphatidate cytidylyltransferase catalyzes the conversion of PA into CDP-diacylglycerol. Fifth, CDP-diacylglycerol--glycerol-3-phosphate 3-phosphatidyltransferase synthesizes phosphatidylglycerophosphate (PGP). Sixth, phosphatidylglycerophosphatase and protein-tyrosine phosphatase dephosphorylates PGP to form phosphatidylglycerol (PG). Last, cardiolipin synthase catalyzes the synthesis of cardiolipin by transferring a phosphatidyl group from a second CDP-diacylglycerol to PG. It requires a divalent metal cation cofactor. Newly synthesized cardiolipins undergo remodeling, a process carried out by the enzyme tafazzin. A mutated tafazzin gene disrupts this post-synthetic remodeling and causes Barth syndrome (BTHS), an X-linked human disease (PMID: 16973164). BTHS patients seem to lack acyl specificity and consequently, many potential cardiolipin species can exist (PMID: 16226238).

Proteins
Phosphatidate cytidylyltransferase 2 (CDS2, O95674); Cardiolipin synthase (CRLS1, Q9UJA2); CDP-diacylglycerol--glycerol-3-phosphate 3-phosphatidyltransferase, mitochondrial (PGS1, Q32NB8); Glycerol-3-phosphate acyltransferase 1, mitochondrial (GPAM, Q9HCL2); Glycerol-3-phosphate dehydrogenase [NAD(+)], cytoplasmic (GPD1, P21695); Phosphatidylglycerophosphatase and protein-tyrosine phosphatase 1 (PTPMT1, Q8WUK0); 1-acyl-sn-glycerol-3-phosphate acyltransferase epsilon (AGPAT5, Q9NUQ2)

Metabolites
(9Z,11Z)-Octadecadienoyl-CoA; CDP-DG(a-17:0/i-20:0); CDP-DG(i-12:0/18:2(9Z,11Z)); CL(i-12:0/18:2(9Z,11Z)/a-17:0/i-20:0); Coenzyme A; Cytidine monophosphate; Cytidine triphosphate; Dihydroxyacetone phosphate; Glycerol 3-phosphate; Hydrogen Ion; Isododecanoyl-CoA; LPA(i-12:0/0:0); NAD; NADH; PA(i-12:0/18:2(9Z,11Z)); PG(i-12:0/18:2(9Z,11Z)); PGP(i-12:0/18:2(9Z,11Z)); Phosphate; Pyrophosphate; Water

Steps
1. NADH + Dihydroxyacetone phosphate + Hydrogen Ion => NAD + Glycerol 3-phosphate; catalysed by Glycerol-3-phosphate dehydrogenase [NAD(+)], cytoplasmic (GPD1)
2. Isododecanoyl-CoA + Glycerol 3-phosphate => Coenzyme A + LPA(i-12:0/0:0); catalysed by Glycerol-3-phosphate acyltransferase 1, mitochondrial (GPAM)
3. LPA(i-12:0/0:0) + (9Z,11Z)-Octadecadienoyl-CoA => Coenzyme A + PA(i-12:0/18:2(9Z,11Z)); catalysed by 1-acyl-sn-glycerol-3-phosphate acyltransferase epsilon (AGPAT5)
4. Cytidine triphosphate + PA(i-12:0/18:2(9Z,11Z)) => CDP-DG(i-12:0/18:2(9Z,11Z)) + Pyrophosphate; catalysed by Phosphatidate cytidylyltransferase 2 (CDS2); EC 2.7.7.41
5. CDP-DG(i-12:0/18:2(9Z,11Z)) + Glycerol 3-phosphate => Cytidine monophosphate + PGP(i-12:0/18:2(9Z,11Z)); catalysed by CDP-diacylglycerol--glycerol-3-phosphate 3-phosphatidyltransferase, mitochondrial (PGS1); EC 2.7.8.5
6. PGP(i-12:0/18:2(9Z,11Z)) + Water => PG(i-12:0/18:2(9Z,11Z)) + Phosphate; catalysed by Phosphatidylglycerophosphatase and protein-tyrosine phosphatase 1 (PTPMT1)
7. CDP-DG(a-17:0/i-20:0) + PG(i-12:0/18:2(9Z,11Z)) => Cytidine monophosphate + CL(i-12:0/18:2(9Z,11Z)/a-17:0/i-20:0); catalysed by Cardiolipin synthase (CRLS1)

Linked pathways
Glycolysis via Dihydroxyacetone phosphate

References
PMID 16678169, PMID 21173190, PMID 22409430, PMID 18238778, PMID 16460752, PMID 24549054, PMID 7772607, PMID 14702039, PMID 17974005